Cysteine Metabolism in an organism or community that the file does not name
Subsystem of Model Exported from COBRA Toolbox (Omid-SH/QFCA_metabolic-network), a genome-scale metabolic model of an organism or community that the file does not name. It holds 13 reactions.
The model file names no subsystems; reactions are grouped by the subsystem or pathway that their identifiers have in BiGG, VMH, KEGG or MetaCyc, so a group may be only a fragment of its pathway.

1. Alanyl aminopeptidase (cys-gly) (AMPTASECG), EC 3.4.11.1, 3.4.11.2, 3.4.11.23
   H2O + Cys Gly C5H10N2O3S -> cys-L + Glycine  (cytosol)

2. Cysteine Desulfhydrase (CYSDS), EC 4.4.1.1, 4.4.1.28, 4.4.1.8
   H2O + cys-L -> Ammonium + Pyruvate + Hydrogen sulfide  (cytosol)

3. Cysteine synthase (CYSS), EC 2.5.1.47, 2.5.1.65
   O-Acetyl-L-serine + Hydrogen sulfide -> H+ + Acetate + cys-L  (cytosol)

4. D-cysteine desulfhydrase (CYSDDS), EC 4.4.1.15
   H2O + cys-D -> Ammonium + Pyruvate + Hydrogen sulfide  (cytosol)

5. L-cysteine sulfinic acid desulfurase (CYSSADS), EC 4.1.1.12, 4.4.1.1
   2 H+ + 3-Sulfino-L-alanine -> ala-L + Sulfur dioxide  (cytosol)

6. 3-mercaptopyruvate sulfurtransferase (MCPST), EC 2.8.1.2
   Hydrogen cyanide + Mercaptopyruvate -> H+ + Pyruvate + Thiocyanate  (cytosol)

7. Sulfate adenyltransferase (SADT2), EC 2.7.7.4
   ATP C10H12N5O13P3 + H2O + GTP C10H12N5O14P3 + Sulfate -> Phosphate + Diphosphate + GDP C10H12N5O11P2 + Adenosine 5'-phosphosulfate  (cytosol)

8. Adenylyl-sulfate kinase (ADSK), EC 2.7.1.25
   ATP C10H12N5O13P3 + Adenosine 5'-phosphosulfate -> ADP C10H12N5O10P2 + H+ + 3'-Phosphoadenylyl sulfate  (cytosol)

9. Phosphoadenylyl-sulfate reductase (thioredoxin) (PAPSR), EC 1.8.4.8
   3'-Phosphoadenylyl sulfate + Reduced thioredoxin -> 2 H+ + Adenosine 3',5'-bisphosphate + Sulfite + Oxidized thioredoxin  (cytosol)

10. 3',5'-bisphosphate nucleotidase (BPNT), EC 3.1.3.7, 3.1.3.97
   H2O + Adenosine 3',5'-bisphosphate -> Phosphate + AMP C10H12N5O7P  (cytosol)

11. Phosphoadenylyl-sulfate reductase (glutaredoxin) (PAPSR2), EC 1.8.4.8
   3'-Phosphoadenylyl sulfate + Glutaredoxin (reduced) -> 2 H+ + Adenosine 3',5'-bisphosphate + Sulfite + Glutaredoxin (oxidized)  (cytosol)

12. SERAT_f (SERAT_f_f), EC 2.3.1.30
   Acetyl-CoA + ser-L -> CoA + O-Acetyl-L-serine  (cytosol)

13. SERAT_f (SERAT_f_b), EC 2.3.1.30
   CoA + O-Acetyl-L-serine -> Acetyl-CoA + ser-L  (cytosol)